Path2Models BMID000000141983: Streptomycin biosynthesis
Organism: Shewanella sp. (strain MR-7)
6 reactions and 11 genes.
The model assigns no subsystems; reactions are grouped by the KEGG pathway of their KEGG reaction, so a group may be only a fragment of its pathway. Arrows are two-way because the pipeline did not curate directions.

reaction | equation | compartment | EC | gene rule | PMID
MNXR3546_i: 1D-myo-Inositol 3-phosphate phosphohydrolase | H2O + 1D-myo-inositol 3-phosphate(2-) <-> myo-inositol + phosphate | intracellular | 3.1.3.25 | Shewmr7_1815 | -
MNXR19172_i: dTDP-6-deoxy-L-talose:NADP+ 4-oxidoreductase | H(+) + dTDP-4-dehydro-6-deoxy-L-mannose(2-) + NADPH <-> NADP(+) + dTDP-6-deoxy-beta-L-mannose | intracellular | 1.1.1.133, 1.1.1.134 | Shewmr7_2685 or MetaCyc_GHW6_452_MONOMER or MetaCyc_GHW6_2801_MONOMER | -
MNXR20325_i: dTDP-4-dehydro-6-deoxy-D-glucose 3,5-epimerase | dTDP-4-dehydro-6-deoxy-L-mannose(2-) <-> dTDP-4-dehydro-6-deoxy-alpha-D-glucose | intracellular | 5.1.3.13 | Shewmr7_1404 or MetaCyc_GHW6_1458_MONOMER | -
MNXR5009_i: dTDPglucose 4,6-hydro-lyase | H2O + dTDP-4-dehydro-6-deoxy-alpha-D-glucose <-> dTDP-alpha-D-glucose | intracellular | 4.2.1.46 | Shewmr7_1399 or MetaCyc_GHW6_1453_MONOMER | -
MNXR31449_i: dTTP:alpha-D-glucose-1-phosphate thymidylyltransferase | H(+) + diphosphate(3-) + dTDP-alpha-D-glucose <-> H(+) + dTTP(3-) + alpha-D-glucose 1-phosphate(2-) | intracellular | 2.7.7.24, 2.7.7.33 | Shewmr7_1403 or MetaCyc_GHW6_1457_MONOMER | -
MNXR53829_i: alpha-D-Glucose 1-phosphate 1,6-phosphomutase | beta-D-glucose 6-phosphate(2-) <-> alpha-D-glucose 1-phosphate(2-) | intracellular | 5.4.2.2, 5.4.2.5 | Shewmr7_1944 | -

Genes: Shewmr7_1815, Shewmr7_2685, MetaCyc_GHW6_452_MONOMER, MetaCyc_GHW6_2801_MONOMER, Shewmr7_1404, MetaCyc_GHW6_1458_MONOMER, Shewmr7_1399, MetaCyc_GHW6_1453_MONOMER, Shewmr7_1403, MetaCyc_GHW6_1457_MONOMER, Shewmr7_1944